Arginine and proline metabolism in Dyadobacter psychrophilus
Subsystem of 651661.0 (lanl/friendlyNets), a genome-scale metabolic model of Dyadobacter psychrophilus. It holds 25 reactions and 25 genes.
The model file names no subsystems; reactions are grouped by the subsystem or pathway that their identifiers have in BiGG, VMH, KEGG or MetaCyc, so a group may be only a fragment of its pathway.

1. trans-4-Hydroxy-L-proline 2-epimerase (rxn02360_c0), EC 5.1.1.8
   trans-4-Hydroxy-L-proline ⇌ cis-4-Hydroxy-D-proline  (cytosol)
   Genes: SKC13598.1

2. 1-Pyrroline-4-hydroxy-2-carboxylate aminohydrolase (decyclizing) (rxn01635_c0), EC 3.5.4.22
   2,5-Dioxopentanoate + NH3 → 1-Pyrroline-4-hydroxy-2-carboxylate + H2O + H+  (cytosol)
   Genes: SKC13605.1

3. carbamoyl-phosphate:N2-succinyl-L-ornithine carbamoyltransferase (rxn14372_c0), EC 2.1.3.11
   Carbamoylphosphate + N2-Succinyl-L-ornithine + H+ → N-Succinyl-L-citrulline + Phosphate  (cytosol)
   Genes: SKC12834.1

4. L-Arginine iminohydrolase (rxn00395_c0), EC 3.5.3.6
   H2O + L-Arginine → Citrulline + NH3  (cytosol)
   Genes: SKB92258.1

5. Proline dehydrogenase (rxn09188_c0), EC 1.5.99.8
   FAD + L-Proline ⇌ 1-Pyrroline-5-carboxylate + FADH2  (cytosol)
   Genes: SKB87492.1

6. L-Proline:NADP+ 5-oxidoreductase (rxn00931_c0), EC 1.5.1.2
   NADP + L-Proline ⇌ NADPH + 2 H+ + 1-Pyrroline-5-carboxylate  (cytosol)
   Genes: SKC10196.1

7. L-Proline:NAD+ 5-oxidoreductase (rxn00929_c0), EC 1.5.1.2
   NAD + L-Proline ⇌ NADH + 2 H+ + 1-Pyrroline-5-carboxylate  (cytosol)
   Genes: SKC10196.1

8. N2-Acetyl-L-ornithine:2-oxoglutarate aminotransferase (rxn01637_c0), EC 2.6.1.11
   N-Acetylornithine + 2-Oxoglutarate ⇌ 2-Acetamido-5-oxopentanoate + L-Glutamate  (cytosol)
   Genes: SKC06489.1

9. ATP:L-glutamate 5-phosphotransferase (rxn00179_c0), EC 2.7.2.11
   L-Glutamate + ATP → L-Glutamyl 5-phosphate + ADP  (cytosol)
   Genes: SKC12794.1

10. L-glutamate-5-semialdehyde:NADP+ 5-oxidoreductase (phosphorylating) (rxn02373_c0), EC 1.2.1.41
   NADPH + H+ + L-Glutamyl 5-phosphate → L-Glutamate5-semialdehyde + NADP + Phosphate  (cytosol)
   Genes: SKC12791.1

11. L-Ornithine:2-oxo-acid aminotransferase (rxn00467_c0), EC 2.6.1.13
   Ornithine + 2-Oxoglutarate ⇌ L-Glutamate + L-Glutamate5-semialdehyde  (cytosol)
   Genes: SKC09096.1

12. Acetyl-CoA:L-glutamate N-acetyltransferase (rxn00192_c0), EC 2.3.1.1
   Acetyl-CoA + L-Glutamate → N-Acetyl-L-glutamate + CoA + H+  (cytosol)
   Genes: SKB48782.1 or SKB97735.1 or SKC03752.1 or SKC07085.1 or SKB44683.1 or SKB93125.1

13. L-Glutamate 5-semialdehyde:NAD+ oxidoreductase (rxn00183_c0), EC 1.2.1.88, 1.5.1.12
   H2O + NAD + L-Glutamate5-semialdehyde → NADH + L-Glutamate + 2 H+  (cytosol)
   Genes: SKC19229.1

14. L-glutamate 5-semialdehyde dehydratase (spontaneous) (rxn02374_c0)
   L-Glutamate5-semialdehyde → H2O + H+ + 1-Pyrroline-5-carboxylate  (cytosol)

15. 4-Guanidinobutanamide amidohydrolase (rxn02275_c0), EC 3.5.1.4
   4-Guanidinobutanamide + H2O → 4-Guanidinobutanoate + NH3  (cytosol)
   Genes: SKB93504.1

16. L-arginine carboxy-lyase (agmatine-forming) (rxn00405_c0), EC 4.1.1.19
   L-Arginine + H+ → Agmatine + CO2  (cytosol)
   Genes: SKC09141.1

17. Agmatine iminohydrolase (rxn01029_c0), EC 3.5.3.12
   H2O + Agmatine → NH3 + N-Carbamoylputrescine  (cytosol)
   Genes: SKB93563.1

18. N-Carbamoylputrescine amidohydrolase (rxn00853_c0), EC 3.5.1.53
   N-Carbamoylputrescine + H2O + 2 H+ → Putrescine + CO2 + NH3  (cytosol)
   Genes: SKB93504.1

19. carboxyspermidine:NADP+ oxidoreductase (rxn15947_c0), EC 1.5.1.-, 1.5.1.43
   NADPH + H+ + Putrescine + L-Aspartate4-semialdehyde ⇌ H2O + NADP + (2S)-2-amino-5-[(3-aminopropyl)amino]pentanoate  (cytosol)
   Genes: SKC01400.1

20. carboxyspermidine carboxy-lyase (spermidine-forming) (rxn15949_c0), EC 4.1.1.-, 4.1.1.96
   (2S)-2-amino-5-[(3-aminopropyl)amino]pentanoate + H+ → Spermidine + CO2  (cytosol)
   Genes: SKB83173.1

21. 4-Aminobutyraldehyde:NAD+ oxidoreductase (rxn01459_c0), EC 1.2.1.3
   4-Aminobutanal + H2O + NADP → GABA + NADPH + 2 H+  (cytosol)
   Genes: SKB58633.1 or SKC18486.1

22. 4-aminobutanal:NAD+ 1-oxidoreductase (rxn01851_c0), EC 1.2.1.-, 1.2.1.19, 1.2.1.3
   H2O + NAD + 4-Aminobutanal → NADH + 2 H+ + GABA  (cytosol)
   Genes: SKB58633.1 or SKC18486.1

23. N-acetyl-L-glutamate-5-semialdehyde:NADP+ 5-oxidoreductase (phosphrylating) (rxn02465_c0), EC 1.2.1.38
   n-acetylglutamyl-phosphate + NADPH + H+ → NADP + Phosphate + 2-Acetamido-5-oxopentanoate  (cytosol)
   Genes: SKC12818.1

24. L-ornithine carboxy-lyase (putrescine-forming) (rxn00470_c0), EC 4.1.1.17
   Ornithine + H+ → CO2 + Putrescine  (cytosol)

25. Carbamoyl-phosphate:L-ornithine carbamoyltransferase (rxn01019_c0), EC 2.1.3.3
   Ornithine + Carbamoylphosphate → Phosphate + H+ + Citrulline  (cytosol)

Genes: SKC13598.1, SKC12794.1, SKB48782.1, SKB97735.1, SKC03752.1, SKC07085.1, SKB44683.1, SKB93125.1, SKC13605.1, SKC12834.1, SKB92258.1, SKB87492.1, SKC06489.1, SKB93504.1, SKC09141.1, SKC10196.1, SKB58633.1, SKC18486.1, SKC12791.1, SKC09096.1, SKC12818.1, SKC19229.1, SKB93563.1, SKB83173.1, SKC01400.1